One subsystem of bin_196 (David-Lee86/min-com-choc), a genome-scale metabolic model of an organism or community that the file does not name: 3 reactions and 7 genes.

- ATP + UDP → ADP + UTP in the cytosol. ATP:nucleoside-diphosphate phosphatransferase, encoded by bin_196_contig97_2872_3303_+.
- ATP + UTP + L-glutamine + H2O → 2 H+ + ADP + phosphate + CTP + L-glutamate in the cytosol. UTP:ammonia ligase(ADP-forming), encoded by bin_196_contig125_15725_16693_+.
- ATP + UMP → ADP + UDP in the cytosol. uridylate kinase, encoded by (bin_196_contig92_13034_13780_-) or (bin_196_contig20_374_607_+) or (bin_196_contig130_430_615_-) or (bin_196_contig130_618_785_-) or (bin_196_contig120_7858_8493_-).

Subsystem: UTP and CTP de novo biosynthesis